KBase model GCF_001652465.1: Glutathione metabolism
Organism: Microbacterium aurantiacum
4 reactions and 7 genes.
The model file names no subsystems; reactions are grouped by the subsystem or pathway that their identifiers have in BiGG, VMH, KEGG or MetaCyc, so a group may be only a fragment of its pathway.

reaction | equation | compartment | EC | gene rule | PMID
gamma-L-Glutamyl-L-cysteine:glycine ligase (ADP-forming) | ATP + Glycine + gamma-Glutamylcysteine => ADP + Phosphate + GSH + H+ | cytosol | 6.3.2.3 | A8L33_RS06550 | -
Glutathione:hydrogen-peroxide oxidoreductase | H2O2 + 2 GSH => 2 H2O + Oxidized glutathione | cytosol | 1.11.1.9 | A8L33_RS08975 | -
glutathione gamma-glutamylaminopeptidase | H2O + GSH <=> L-Glutamate + Cys-Gly | cytosol | 2.3.2.2, 3.4.19.13 | A8L33_RS12040 | -
L-cysteinylglycine dipeptidase | H2O + Cys-Gly <=> Glycine + L-Cysteine | cytosol | 3.4.11.1, 3.4.11.2, 3.4.11.23 | (A8L33_RS05945 and A8L33_RS11380) or A8L33_RS10490 or A8L33_RS11115 | -

Genes: A8L33_RS06550, A8L33_RS05945, A8L33_RS11380, A8L33_RS10490, A8L33_RS11115, A8L33_RS08975, A8L33_RS12040